Pathway: Other glycan degradation - Trueperella pyogenes TP8
KEGG pathway tpyo00511
Organism: Trueperella pyogenes TP8 (Prokaryotes > Bacteria > Actinomycetota > Trueperella)
Projected from a reference pathway through KEGG orthologs, so not all of it need apply to this organism.
Class: Metabolism > Glycan biosynthesis and metabolism

[Genes]
X956_03635: exo-alpha-sialidase [K01186; EC 3.2.1.18]
X956_00875: neuramidase [K01186; EC 3.2.1.18]
X956_08565: beta-galactosidase [K01190; EC 3.2.1.23]
X956_08860: beta-galactosidase [K01190; EC 3.2.1.23]
X956_08905: cryptic beta-D-galactosidase subunit alpha [K12111; EC 3.2.1.23]
ebgC (X956_08900): beta-D-galactosidase subunit beta [K12112]
X956_08865: hypothetical protein [K12373; EC 3.2.1.52]
X956_07735: glycosyl hydrolase family 20 [K12373; EC 3.2.1.52]
X956_00675: alpha-L-fucosidase [K01206; EC 3.2.1.51]
